Path2Models BMID000000140572: Pantothenate and CoA biosynthesis
Organism: Dehalogenimonas lykanthroporepellens (strain ATCC BAA-1523 / JCM 15061 / BL-DC-9)
20 reactions and 26 genes.
The model assigns no subsystems; reactions are grouped by the KEGG pathway of their KEGG reaction, so a group may be only a fragment of its pathway. Arrows are two-way because the pipeline did not curate directions.

1. pyruvate:pyruvate acetaldehydetransferase (decarboxylating) (MNXR392_i), EC 2.2.1.6, 4.1.3.18
   H(+) + 2 pyruvate <=> CO(2) + 2-acetyllactate  (intracellular)
   Genes: Dehly_0666 or Dehly_0667 or MetaCyc_GH8P_690_MONOMER or MetaCyc_GH8P_691_MONOMER
   KEGG R00006, R00226

2. 2,3-Dihydroxy-3-methylbutanoate:NADP+ oxidoreductase (isomerizing) (MNXR3145_i), EC 1.1.1.86
   H(+) + 2-acetyllactate + NADPH <=> NADP(+) + 2,3-dihydroxy-3-methylbutanoate  (intracellular)
   Genes: Dehly_0668 or MetaCyc_GH8P_692_MONOMER
   KEGG R03051, R04439

3. 2,3-Dihydroxy-3-methylbutanoate hydro-lyase (MNXR1535_i), EC 4.2.1.9
   2,3-dihydroxy-3-methylbutanoate <=> H2O + 3-methyl-2-oxobutanoate  (intracellular)
   Genes: Dehly_0665 or MetaCyc_GH8P_689_MONOMER
   KEGG R01209, R04441

4. L-Valine:2-oxoglutarate aminotransferase (MNXR32586_i), EC 2.6.1.42, 2.6.1.6
   3-methyl-2-oxobutanoate + L-glutamate <=> L-valine zwitterion + 2-oxoglutarate  (intracellular)
   Genes: Dehly_1382 or MetaCyc_GH8P_1423_MONOMER
   KEGG R01214

5. 5,10-Methylenetetrahydrofolate:3-methyl-2-oxobutanoate hydroxymethyltransferase (MNXR3626_i), EC 2.1.2.11
   (6R)-5,10-methylenetetrahydrofolate + H2O + 3-methyl-2-oxobutanoate <=> (6S)-5,6,7,8-tetrahydrofolate + 2-dehydropantoate  (intracellular)
   Genes: Dehly_0612 or MetaCyc_GH8P_630_MONOMER
   KEGG R01226

6. (R)-Pantoate:NADP+ 2-oxidoreductase (MNXR1788_i), EC 1.1.1.169
   H(+) + NADPH + 2-dehydropantoate <=> NADP(+) + (R)-pantoate  (intracellular)
   KEGG R02472

7. (R)-Pantoate:beta-alanine ligase (AMP-forming) (MNXR4088_i), EC 6.3.2.1
   H(+) + diphosphate(3-) + AMP + (R)-pantothenate <=> beta-alanine zwitterion + ATP + (R)-pantoate  (intracellular)
   Genes: Dehly_0611 or MetaCyc_GH8P_629_MONOMER
   KEGG R02473

8. L-aspartate 1-carboxy-lyase (beta-alanine-forming) (MNXR855_i), EC 4.1.1.11, 4.1.1.15
   H(+) + L-aspartate(1-) <=> CO(2) + beta-alanine zwitterion  (intracellular)
   Genes: Dehly_0613 or MetaCyc_GH8P_631_MONOMER
   KEGG R00489

9. Pantothenate amidohydrolase (MNXR6078_i), EC 3.5.1.22
   H2O + (R)-pantothenate <=> beta-alanine zwitterion + (R)-pantoate  (intracellular)
   Genes: Dehly_0611
   KEGG R02474

10. N-[(R)-4'-Phosphopantothenoyl]-L-cysteine carboxy-lyase (MNXR4382_i), EC 4.1.1.36
   H(+) + N-[(R)-4-phosphonatopantothenoyl]-L-cysteinate <=> CO(2) + D-pantetheine 4'-phosphate  (intracellular)
   Genes: Dehly_0251 or MetaCyc_GH8P_257_MONOMER
   KEGG R03269

11. ATP:pantothenate 4'-phosphotransferase (MNXR5843_i), EC 2.7.1.33, 2.7.1.34
   H(+) + D-pantetheine 4'-phosphate + ADP <=> pantetheine + ATP  (intracellular)
   Genes: Dehly_0250
   KEGG R02971

12. ATP:pantetheine-4'-phosphate adenylyltransferase (MNXR4514_i), EC 2.7.7.3
   H(+) + ATP + D-pantetheine 4'-phosphate <=> diphosphate(3-) + 3'-dephospho-CoA(2-)  (intracellular)
   Genes: Dehly_1146 or MetaCyc_GH8P_1182_MONOMER
   KEGG R03035

13. ATP:dephospho-CoA 3'-phosphotransferase (MNXR1772_i), EC 2.7.1.24
   H(+) + CoA + ADP <=> ATP + 3'-dephospho-CoA(2-)  (intracellular)
   Genes: Dehly_0346 or MetaCyc_GH8P_355_MONOMER
   KEGG R00130

14. Dephospho-CoA nucleotidohydrolase (MNXR1773_i), EC 3.6.1.9
   H2O + 3'-dephospho-CoA(2-) <=> 2 H(+) + AMP + D-pantetheine 4'-phosphate  (intracellular)
   Genes: Dehly_1146
   KEGG R03036

15. [Acyl-carrier-protein] 4'-pantetheine-phosphohydrolase (MNXR35616_i), EC 3.1.4.14
   H2O + holo-[acyl-carrier protein] <=> apo-[acyl-carrier protein] + D-pantetheine 4'-phosphate  (intracellular)
   KEGG R01623

16. CoA:apo-[acyl-carrier-protein] pantetheinephosphotransferase (MNXR35618_i), EC 2.7.8.-, 2.7.8.7
   CoA + apo-[acyl-carrier protein] <=> adenosine 3',5'-bisphosphate + holo-[acyl-carrier protein]  (intracellular)
   Genes: Dehly_0226 or MetaCyc_GH8P_231_MONOMER
   KEGG R01625

17. (R)-4'-Phosphopantothenate:L-cysteine ligase (MNXR4401_i), EC 6.3.2.5
   H(+) + diphosphate(3-) + AMP + N-[(R)-4-phosphonatopantothenoyl]-L-cysteinate <=> ATP + (R)-4'-phosphopantothenate + L-cysteine zwitterion  (intracellular)
   Genes: Dehly_0251
   KEGG R04230

18. (R)-4'-Phosphopantothenate:L-cysteine ligase (MNXR4400_i), EC 6.3.2.5
   (R)-4'-phosphopantothenate + L-cysteine zwitterion + CTP(3-) <=> H(+) + diphosphate(3-) + CMP + N-[(R)-4-phosphonatopantothenoyl]-L-cysteinate  (intracellular)
   Genes: Dehly_0251 or MetaCyc_GH8P_257_MONOMER
   KEGG R04231

19. ATP:pantothenate 4'-phosphotransferase (MNXR15661_i), EC 2.7.1.33
   H(+) + N-[(R)-4-phosphonatopantothenoyl]-L-cysteinate + ADP <=> ATP + N-[(R)-pantothenoyl]-L-cysteinate  (intracellular)
   Genes: Dehly_0250
   KEGG R04391

20. ATP:pantothenate 4'-phosphotransferase (MNXR4362_i), EC 2.7.1.33
   H(+) + (R)-4'-phosphopantothenate + ADP <=> ATP + (R)-pantothenate  (intracellular)
   Genes: Dehly_0250 or MetaCyc_GH8P_256_MONOMER
   KEGG R03018